One subsystem of Lactobacillus aviarius strain UMNLAv14 (Tjmoutinho/Lactobacillus), a genome-scale metabolic model of Ligilactobacillus aviarius: 7 reactions and 5 genes.
The model file names no subsystems; reactions are grouped by the subsystem or pathway that their identifiers have in BiGG, VMH, KEGG or MetaCyc, so a group may be only a fragment of its pathway.

reaction | equation | compartment | EC | gene rule | PMID
L-glutamate 5-semialdehyde dehydratase (spontaneous) | L-Glutamate5-semialdehyde => H2O + H+ + 1-Pyrroline-5-carboxylate | cytosol | - | - | -
L-Arginine iminohydrolase | H2O + L-Arginine => NH3 + Citrulline | cytosol | 3.5.3.6 | 1606__SBML_DOT>SBML_DOT__peg_._288 or 1606__SBML_DOT>SBML_DOT__peg_._288 | -
4-Guanidinobutanoate amidinohydrolase | H2O + 4-Guanidinobutanoate <=> Urea + GABA | cytosol | 3.5.3.7 | 1606__SBML_DOT>SBML_DOT__peg_._108 | -
N2-Acetyl-L-ornithine amidohydrolase | H2O + N-Acetylornithine <=> Acetate + Ornithine | cytosol | 3.5.1.14, 3.5.1.16 | 1606__SBML_DOT>SBML_DOT__peg_._735 | -
L-ornithine carboxy-lyase (putrescine-forming) | Ornithine + H+ => CO2 + Putrescine | cytosol | 4.1.1.17 | 1606__SBML_DOT>SBML_DOT__peg_._169 | -
Carbamoyl-phosphate:L-ornithine carbamoyltransferase | Ornithine + Carbamoylphosphate => Phosphate + H+ + Citrulline | cytosol | 2.1.3.3 | 1606__SBML_DOT>SBML_DOT__peg_._289 | -
N2-succinyl-L-arginine iminohydrolase (decarboxylating) | 2 H2O + 2 H+ + N2-Succinyl-L-arginine => CO2 + 2 NH3 + N2-Succinyl-L-ornithine | cytosol | 2.6.1.69, 3.5.3.23 | 1606__SBML_DOT>SBML_DOT__peg_._288 | -

Subsystem: Arginine and proline metabolism